One subsystem of Model Exported from COBRA Toolbox (emilpaulitz/PCM), a genome-scale metabolic model of an organism or community that the file does not name: 5926 reactions and 125 genes (part 48 of 223).

reaction | equation | compartment | EC | gene rule | PMID
photosystem II | 2 H2O, water [chloroplast] + 4 H+, proton [chloroplast] + 4 Photon [chloroplast] + 2 Plastoquinone-9 [chloroplast] + 0.00847227 prot_G00024 [chloroplast] + 0.00585607 prot_G00137 [chloroplast] + 0.00852701 prot_G00232 [chloroplast] + 0.0043989 prot_G00284 [chloroplast] + 0.00411388 prot_G00503 [chloroplast] + 0.00354605 prot_G00579 [chloroplast] + 0.00334461 prot_G00816 [chloroplast] + 0.00721216 prot_G01079 [chloroplast] + 0.0106338 prot_G01365 [chloroplast] + 0.0170967 prot_G01601 [chloroplast] + 0.0033811 prot_G01636 [chloroplast] + 0.0266649 prot_G01698 [chloroplast] + 0.0118793 prot_G01761 [chloroplast] + 0.0144323 prot_P56761 [chloroplast] + 0.00342562 prot_P56779 [chloroplast] + 0.00150243 prot_P56781 [chloroplast] + 0.0025454 prot_P56782 [chloroplast] + 0.00239724 prot_P56790 [chloroplast] + 0.00163125 prot_P60129 [chloroplast] + 0.00139477 prot_P61839 [chloroplast] + 0.00161446 prot_P62095 [chloroplast] + 0.00152104 prot_P62100 [chloroplast] + 0.00138054 prot_P62109 [chloroplast] + 0.00172321 prot_P62113 [chloroplast] => O2, oxygen [chloroplast] + 4 H+, proton [thylakoidLumen] + 2 Plastoquinol-9 [chloroplast] | several | 1.10.3.9 | ATTanz_1_CG10540 and ATTanz_1_CG11030 and ATTanz_1_CG11040 and ATTanz_1_CG12230 and ATTanz_1_1G15490 and ATTanz_1_1G42390 and ATTanz_1_1G59910 and ATTanz_1_1G70640 and ATTanz_1_2G14190 and ATTanz_1_2G29960 and ATTanz_1_3G30260 and ATTanz_1_4G28350 and ATTanz_1_5G66040 and AtCg00070 and AtCg00080 and AtCg00220 and AtCg00270 and AtCg00300 and AtCg00550 and AtCg00560 and AtCg00570 and AtCg00580 and AtCg00690 and AtCg00700 | -
photosystem II | 2 H2O, water [chloroplast] + 4 H+, proton [chloroplast] + 4 Photon [chloroplast] + 2 Plastoquinone-9 [chloroplast] + 0.00847227 prot_G00024 [chloroplast] + 0.00585607 prot_G00137 [chloroplast] + 0.00852701 prot_G00232 [chloroplast] + 0.0043989 prot_G00284 [chloroplast] + 0.00411388 prot_G00503 [chloroplast] + 0.00354605 prot_G00579 [chloroplast] + 0.00334461 prot_G00816 [chloroplast] + 0.00747528 prot_G01199 [chloroplast] + 0.0106338 prot_G01365 [chloroplast] + 0.0106965 prot_G01588 [chloroplast] + 0.0266649 prot_G01619 [chloroplast] + 0.0033811 prot_G01740 [chloroplast] + 0.0167511 prot_G01767 [chloroplast] + 0.0144323 prot_P56761 [chloroplast] + 0.00342562 prot_P56779 [chloroplast] + 0.00150243 prot_P56781 [chloroplast] + 0.0025454 prot_P56782 [chloroplast] + 0.00239724 prot_P56790 [chloroplast] + 0.00163125 prot_P60129 [chloroplast] + 0.00139477 prot_P61839 [chloroplast] + 0.00161446 prot_P62095 [chloroplast] + 0.00152104 prot_P62100 [chloroplast] + 0.00138054 prot_P62109 [chloroplast] + 0.00172321 prot_P62113 [chloroplast] => O2, oxygen [chloroplast] + 4 H+, proton [thylakoidLumen] + 2 Plastoquinol-9 [chloroplast] | several | 1.10.3.9 | ATTanz_1_CG10360 and ATTanz_1_CG10500 and ATTanz_1_CG11160 and ATTanz_1_CG11350 and ATTanz_1_1G15490 and ATTanz_1_1G42390 and ATTanz_1_1G59910 and ATTanz_1_1G70640 and ATTanz_1_2G14190 and ATTanz_1_2G29960 and ATTanz_1_3G30260 and ATTanz_1_4G14150 and ATTanz_1_5G66040 and AtCg00070 and AtCg00080 and AtCg00220 and AtCg00270 and AtCg00300 and AtCg00550 and AtCg00560 and AtCg00570 and AtCg00580 and AtCg00690 and AtCg00700 | -
photosystem II | 2 H2O, water [chloroplast] + 4 H+, proton [chloroplast] + 4 Photon [chloroplast] + 2 Plastoquinone-9 [chloroplast] + 0.00847227 prot_G00024 [chloroplast] + 0.00585607 prot_G00137 [chloroplast] + 0.00852701 prot_G00232 [chloroplast] + 0.0043989 prot_G00284 [chloroplast] + 0.00411388 prot_G00503 [chloroplast] + 0.00354605 prot_G00579 [chloroplast] + 0.00334461 prot_G00816 [chloroplast] + 0.00747528 prot_G01199 [chloroplast] + 0.0106338 prot_G01365 [chloroplast] + 0.0106965 prot_G01588 [chloroplast] + 0.0266649 prot_G01619 [chloroplast] + 0.0170967 prot_G01717 [chloroplast] + 0.0033811 prot_G01765 [chloroplast] + 0.0144323 prot_P56761 [chloroplast] + 0.00342562 prot_P56779 [chloroplast] + 0.00150243 prot_P56781 [chloroplast] + 0.0025454 prot_P56782 [chloroplast] + 0.00239724 prot_P56790 [chloroplast] + 0.00163125 prot_P60129 [chloroplast] + 0.00139477 prot_P61839 [chloroplast] + 0.00161446 prot_P62095 [chloroplast] + 0.00152104 prot_P62100 [chloroplast] + 0.00138054 prot_P62109 [chloroplast] + 0.00172321 prot_P62113 [chloroplast] => O2, oxygen [chloroplast] + 4 H+, proton [thylakoidLumen] + 2 Plastoquinol-9 [chloroplast] | several | 1.10.3.9 | ATTanz_1_CG10360 and ATTanz_1_CG10500 and ATTanz_1_CG11150 and ATTanz_1_CG11360 and ATTanz_1_1G15490 and ATTanz_1_1G42390 and ATTanz_1_1G59910 and ATTanz_1_1G70640 and ATTanz_1_2G14190 and ATTanz_1_2G29960 and ATTanz_1_3G30260 and ATTanz_1_4G14150 and ATTanz_1_5G66040 and AtCg00070 and AtCg00080 and AtCg00220 and AtCg00270 and AtCg00300 and AtCg00550 and AtCg00560 and AtCg00570 and AtCg00580 and AtCg00690 and AtCg00700 | -
photosystem II | 2 H2O, water [chloroplast] + 4 H+, proton [chloroplast] + 4 Photon [chloroplast] + 2 Plastoquinone-9 [chloroplast] + 0.00847227 prot_G00024 [chloroplast] + 0.00585607 prot_G00137 [chloroplast] + 0.00852701 prot_G00232 [chloroplast] + 0.0043989 prot_G00284 [chloroplast] + 0.00411388 prot_G00503 [chloroplast] + 0.00354605 prot_G00579 [chloroplast] + 0.00334461 prot_G00816 [chloroplast] + 0.00747528 prot_G01199 [chloroplast] + 0.0106338 prot_G01365 [chloroplast] + 0.0118793 prot_G01575 [chloroplast] + 0.0033811 prot_G01684 [chloroplast] + 0.0266649 prot_G01698 [chloroplast] + 0.0170967 prot_G01717 [chloroplast] + 0.0144323 prot_P56761 [chloroplast] + 0.00342562 prot_P56779 [chloroplast] + 0.00150243 prot_P56781 [chloroplast] + 0.0025454 prot_P56782 [chloroplast] + 0.00239724 prot_P56790 [chloroplast] + 0.00163125 prot_P60129 [chloroplast] + 0.00139477 prot_P61839 [chloroplast] + 0.00161446 prot_P62095 [chloroplast] + 0.00152104 prot_P62100 [chloroplast] + 0.00138054 prot_P62109 [chloroplast] + 0.00172321 prot_P62113 [chloroplast] => O2, oxygen [chloroplast] + 4 H+, proton [thylakoidLumen] + 2 Plastoquinol-9 [chloroplast] | several | 1.10.3.9 | ATTanz_1_CG10110 and ATTanz_1_CG10540 and ATTanz_1_CG11150 and ATTanz_1_CG11570 and ATTanz_1_1G15490 and ATTanz_1_1G42390 and ATTanz_1_1G59910 and ATTanz_1_1G70640 and ATTanz_1_2G14190 and ATTanz_1_2G29960 and ATTanz_1_3G30260 and ATTanz_1_4G14150 and ATTanz_1_5G66040 and AtCg00070 and AtCg00080 and AtCg00220 and AtCg00270 and AtCg00300 and AtCg00550 and AtCg00560 and AtCg00570 and AtCg00580 and AtCg00690 and AtCg00700 | -
photosystem II | 2 H2O, water [chloroplast] + 4 H+, proton [chloroplast] + 4 Photon [chloroplast] + 2 Plastoquinone-9 [chloroplast] + 0.00847227 prot_G00024 [chloroplast] + 0.00585607 prot_G00137 [chloroplast] + 0.00852701 prot_G00232 [chloroplast] + 0.0043989 prot_G00284 [chloroplast] + 0.00411388 prot_G00503 [chloroplast] + 0.00354605 prot_G00579 [chloroplast] + 0.00334461 prot_G00816 [chloroplast] + 0.00747528 prot_G01199 [chloroplast] + 0.0106338 prot_G01365 [chloroplast] + 0.0106965 prot_G01588 [chloroplast] + 0.0170967 prot_G01673 [chloroplast] + 0.0266649 prot_G01696 [chloroplast] + 0.0033811 prot_G01740 [chloroplast] + 0.0144323 prot_P56761 [chloroplast] + 0.00342562 prot_P56779 [chloroplast] + 0.00150243 prot_P56781 [chloroplast] + 0.0025454 prot_P56782 [chloroplast] + 0.00239724 prot_P56790 [chloroplast] + 0.00163125 prot_P60129 [chloroplast] + 0.00139477 prot_P61839 [chloroplast] + 0.00161446 prot_P62095 [chloroplast] + 0.00152104 prot_P62100 [chloroplast] + 0.00138054 prot_P62109 [chloroplast] + 0.00172321 prot_P62113 [chloroplast] => O2, oxygen [chloroplast] + 4 H+, proton [thylakoidLumen] + 2 Plastoquinol-9 [chloroplast] | several | 1.10.3.9 | ATTanz_1_CG10360 and ATTanz_1_CG10590 and ATTanz_1_CG11160 and ATTanz_1_CG11250 and ATTanz_1_1G15490 and ATTanz_1_1G42390 and ATTanz_1_1G59910 and ATTanz_1_1G70640 and ATTanz_1_2G14190 and ATTanz_1_2G29960 and ATTanz_1_3G30260 and ATTanz_1_4G14150 and ATTanz_1_5G66040 and AtCg00070 and AtCg00080 and AtCg00220 and AtCg00270 and AtCg00300 and AtCg00550 and AtCg00560 and AtCg00570 and AtCg00580 and AtCg00690 and AtCg00700 | -
photosystem II | 2 H2O, water [chloroplast] + 4 H+, proton [chloroplast] + 4 Photon [chloroplast] + 2 Plastoquinone-9 [chloroplast] + 0.00847227 prot_G00024 [chloroplast] + 0.00585607 prot_G00137 [chloroplast] + 0.00852701 prot_G00232 [chloroplast] + 0.0043989 prot_G00284 [chloroplast] + 0.00411388 prot_G00503 [chloroplast] + 0.00354605 prot_G00579 [chloroplast] + 0.00334461 prot_G00816 [chloroplast] + 0.00747528 prot_G01199 [chloroplast] + 0.0106338 prot_G01365 [chloroplast] + 0.0106965 prot_G01588 [chloroplast] + 0.0033811 prot_G01664 [chloroplast] + 0.0266649 prot_G01696 [chloroplast] + 0.0170967 prot_G01717 [chloroplast] + 0.0144323 prot_P56761 [chloroplast] + 0.00342562 prot_P56779 [chloroplast] + 0.00150243 prot_P56781 [chloroplast] + 0.0025454 prot_P56782 [chloroplast] + 0.00239724 prot_P56790 [chloroplast] + 0.00163125 prot_P60129 [chloroplast] + 0.00139477 prot_P61839 [chloroplast] + 0.00161446 prot_P62095 [chloroplast] + 0.00152104 prot_P62100 [chloroplast] + 0.00138054 prot_P62109 [chloroplast] + 0.00172321 prot_P62113 [chloroplast] => O2, oxygen [chloroplast] + 4 H+, proton [thylakoidLumen] + 2 Plastoquinol-9 [chloroplast] | several | 1.10.3.9 | ATTanz_1_CG10360 and ATTanz_1_CG10590 and ATTanz_1_CG11150 and ATTanz_1_CG11260 and ATTanz_1_1G15490 and ATTanz_1_1G42390 and ATTanz_1_1G59910 and ATTanz_1_1G70640 and ATTanz_1_2G14190 and ATTanz_1_2G29960 and ATTanz_1_3G30260 and ATTanz_1_4G14150 and ATTanz_1_5G66040 and AtCg00070 and AtCg00080 and AtCg00220 and AtCg00270 and AtCg00300 and AtCg00550 and AtCg00560 and AtCg00570 and AtCg00580 and AtCg00690 and AtCg00700 | -
photosystem II | 2 H2O, water [chloroplast] + 4 H+, proton [chloroplast] + 4 Photon [chloroplast] + 2 Plastoquinone-9 [chloroplast] + 0.00847227 prot_G00024 [chloroplast] + 0.00585607 prot_G00137 [chloroplast] + 0.00852701 prot_G00232 [chloroplast] + 0.0043989 prot_G00284 [chloroplast] + 0.00411388 prot_G00503 [chloroplast] + 0.00354605 prot_G00579 [chloroplast] + 0.00334461 prot_G00816 [chloroplast] + 0.00747528 prot_G01199 [chloroplast] + 0.0106338 prot_G01365 [chloroplast] + 0.0106965 prot_G01588 [chloroplast] + 0.0266649 prot_G01619 [chloroplast] + 0.0170967 prot_G01639 [chloroplast] + 0.0033811 prot_G01684 [chloroplast] + 0.0144323 prot_P56761 [chloroplast] + 0.00342562 prot_P56779 [chloroplast] + 0.00150243 prot_P56781 [chloroplast] + 0.0025454 prot_P56782 [chloroplast] + 0.00239724 prot_P56790 [chloroplast] + 0.00163125 prot_P60129 [chloroplast] + 0.00139477 prot_P61839 [chloroplast] + 0.00161446 prot_P62095 [chloroplast] + 0.00152104 prot_P62100 [chloroplast] + 0.00138054 prot_P62109 [chloroplast] + 0.00172321 prot_P62113 [chloroplast] => O2, oxygen [chloroplast] + 4 H+, proton [thylakoidLumen] + 2 Plastoquinol-9 [chloroplast] | several | 1.10.3.9 | ATTanz_1_CG10360 and ATTanz_1_CG10500 and ATTanz_1_CG10930 and ATTanz_1_CG11570 and ATTanz_1_1G15490 and ATTanz_1_1G42390 and ATTanz_1_1G59910 and ATTanz_1_1G70640 and ATTanz_1_2G14190 and ATTanz_1_2G29960 and ATTanz_1_3G30260 and ATTanz_1_4G14150 and ATTanz_1_5G66040 and AtCg00070 and AtCg00080 and AtCg00220 and AtCg00270 and AtCg00300 and AtCg00550 and AtCg00560 and AtCg00570 and AtCg00580 and AtCg00690 and AtCg00700 | -
photosystem II | 2 H2O, water [chloroplast] + 4 H+, proton [chloroplast] + 4 Photon [chloroplast] + 2 Plastoquinone-9 [chloroplast] + 0.00847227 prot_G00024 [chloroplast] + 0.00585607 prot_G00137 [chloroplast] + 0.00852701 prot_G00232 [chloroplast] + 0.0043989 prot_G00284 [chloroplast] + 0.00411388 prot_G00503 [chloroplast] + 0.00354605 prot_G00579 [chloroplast] + 0.00334461 prot_G00816 [chloroplast] + 0.00747528 prot_G01199 [chloroplast] + 0.0106338 prot_G01365 [chloroplast] + 0.0118793 prot_G01575 [chloroplast] + 0.0266649 prot_G01698 [chloroplast] + 0.0033811 prot_G01765 [chloroplast] + 0.0167511 prot_G01767 [chloroplast] + 0.0144323 prot_P56761 [chloroplast] + 0.00342562 prot_P56779 [chloroplast] + 0.00150243 prot_P56781 [chloroplast] + 0.0025454 prot_P56782 [chloroplast] + 0.00239724 prot_P56790 [chloroplast] + 0.00163125 prot_P60129 [chloroplast] + 0.00139477 prot_P61839 [chloroplast] + 0.00161446 prot_P62095 [chloroplast] + 0.00152104 prot_P62100 [chloroplast] + 0.00138054 prot_P62109 [chloroplast] + 0.00172321 prot_P62113 [chloroplast] => O2, oxygen [chloroplast] + 4 H+, proton [thylakoidLumen] + 2 Plastoquinol-9 [chloroplast] | several | 1.10.3.9 | ATTanz_1_CG10110 and ATTanz_1_CG10540 and ATTanz_1_CG11350 and ATTanz_1_CG11360 and ATTanz_1_1G15490 and ATTanz_1_1G42390 and ATTanz_1_1G59910 and ATTanz_1_1G70640 and ATTanz_1_2G14190 and ATTanz_1_2G29960 and ATTanz_1_3G30260 and ATTanz_1_4G14150 and ATTanz_1_5G66040 and AtCg00070 and AtCg00080 and AtCg00220 and AtCg00270 and AtCg00300 and AtCg00550 and AtCg00560 and AtCg00570 and AtCg00580 and AtCg00690 and AtCg00700 | -
photosystem II | 2 H2O, water [chloroplast] + 4 H+, proton [chloroplast] + 4 Photon [chloroplast] + 2 Plastoquinone-9 [chloroplast] + 0.00847227 prot_G00024 [chloroplast] + 0.00585607 prot_G00137 [chloroplast] + 0.00852701 prot_G00232 [chloroplast] + 0.0043989 prot_G00284 [chloroplast] + 0.00411388 prot_G00503 [chloroplast] + 0.00354605 prot_G00579 [chloroplast] + 0.00334461 prot_G00816 [chloroplast] + 0.00747528 prot_G01199 [chloroplast] + 0.0106338 prot_G01365 [chloroplast] + 0.0118793 prot_G01575 [chloroplast] + 0.0033811 prot_G01664 [chloroplast] + 0.0266649 prot_G01698 [chloroplast] + 0.0170967 prot_G01731 [chloroplast] + 0.0144323 prot_P56761 [chloroplast] + 0.00342562 prot_P56779 [chloroplast] + 0.00150243 prot_P56781 [chloroplast] + 0.0025454 prot_P56782 [chloroplast] + 0.00239724 prot_P56790 [chloroplast] + 0.00163125 prot_P60129 [chloroplast] + 0.00139477 prot_P61839 [chloroplast] + 0.00161446 prot_P62095 [chloroplast] + 0.00152104 prot_P62100 [chloroplast] + 0.00138054 prot_P62109 [chloroplast] + 0.00172321 prot_P62113 [chloroplast] => O2, oxygen [chloroplast] + 4 H+, proton [thylakoidLumen] + 2 Plastoquinol-9 [chloroplast] | several | 1.10.3.9 | ATTanz_1_CG10110 and ATTanz_1_CG10540 and ATTanz_1_CG11260 and ATTanz_1_CG11450 and ATTanz_1_1G15490 and ATTanz_1_1G42390 and ATTanz_1_1G59910 and ATTanz_1_1G70640 and ATTanz_1_2G14190 and ATTanz_1_2G29960 and ATTanz_1_3G30260 and ATTanz_1_4G14150 and ATTanz_1_5G66040 and AtCg00070 and AtCg00080 and AtCg00220 and AtCg00270 and AtCg00300 and AtCg00550 and AtCg00560 and AtCg00570 and AtCg00580 and AtCg00690 and AtCg00700 | -
photosystem II | 2 H2O, water [chloroplast] + 4 H+, proton [chloroplast] + 4 Photon [chloroplast] + 2 Plastoquinone-9 [chloroplast] + 0.00847227 prot_G00024 [chloroplast] + 0.00585607 prot_G00137 [chloroplast] + 0.00852701 prot_G00232 [chloroplast] + 0.0043989 prot_G00284 [chloroplast] + 0.00411388 prot_G00503 [chloroplast] + 0.00354605 prot_G00579 [chloroplast] + 0.00334461 prot_G00816 [chloroplast] + 0.00747528 prot_G01199 [chloroplast] + 0.0106338 prot_G01365 [chloroplast] + 0.0118793 prot_G01575 [chloroplast] + 0.0170967 prot_G01673 [chloroplast] + 0.0266649 prot_G01698 [chloroplast] + 0.0033811 prot_G01722 [chloroplast] + 0.0144323 prot_P56761 [chloroplast] + 0.00342562 prot_P56779 [chloroplast] + 0.00150243 prot_P56781 [chloroplast] + 0.0025454 prot_P56782 [chloroplast] + 0.00239724 prot_P56790 [chloroplast] + 0.00163125 prot_P60129 [chloroplast] + 0.00139477 prot_P61839 [chloroplast] + 0.00161446 prot_P62095 [chloroplast] + 0.00152104 prot_P62100 [chloroplast] + 0.00138054 prot_P62109 [chloroplast] + 0.00172321 prot_P62113 [chloroplast] => O2, oxygen [chloroplast] + 4 H+, proton [thylakoidLumen] + 2 Plastoquinol-9 [chloroplast] | several | 1.10.3.9 | ATTanz_1_CG10110 and ATTanz_1_CG10540 and ATTanz_1_CG11250 and ATTanz_1_CG11460 and ATTanz_1_1G15490 and ATTanz_1_1G42390 and ATTanz_1_1G59910 and ATTanz_1_1G70640 and ATTanz_1_2G14190 and ATTanz_1_2G29960 and ATTanz_1_3G30260 and ATTanz_1_4G14150 and ATTanz_1_5G66040 and AtCg00070 and AtCg00080 and AtCg00220 and AtCg00270 and AtCg00300 and AtCg00550 and AtCg00560 and AtCg00570 and AtCg00580 and AtCg00690 and AtCg00700 | -
photosystem II | 2 H2O, water [chloroplast] + 4 H+, proton [chloroplast] + 4 Photon [chloroplast] + 2 Plastoquinone-9 [chloroplast] + 0.00847227 prot_G00024 [chloroplast] + 0.00585607 prot_G00137 [chloroplast] + 0.00852701 prot_G00232 [chloroplast] + 0.0043989 prot_G00284 [chloroplast] + 0.00411388 prot_G00503 [chloroplast] + 0.00354605 prot_G00579 [chloroplast] + 0.00334461 prot_G00816 [chloroplast] + 0.00747528 prot_G01199 [chloroplast] + 0.0106338 prot_G01365 [chloroplast] + 0.0118793 prot_G01575 [chloroplast] + 0.0170967 prot_G01673 [chloroplast] + 0.0033811 prot_G01684 [chloroplast] + 0.014829 prot_G01779 [chloroplast] + 0.0144323 prot_P56761 [chloroplast] + 0.00342562 prot_P56779 [chloroplast] + 0.00150243 prot_P56781 [chloroplast] + 0.0025454 prot_P56782 [chloroplast] + 0.00239724 prot_P56790 [chloroplast] + 0.00163125 prot_P60129 [chloroplast] + 0.00139477 prot_P61839 [chloroplast] + 0.00161446 prot_P62095 [chloroplast] + 0.00152104 prot_P62100 [chloroplast] + 0.00138054 prot_P62109 [chloroplast] + 0.00172321 prot_P62113 [chloroplast] => O2, oxygen [chloroplast] + 4 H+, proton [thylakoidLumen] + 2 Plastoquinol-9 [chloroplast] | several | 1.10.3.9 | ATTanz_1_CG10110 and ATTanz_1_CG10430 and ATTanz_1_CG11250 and ATTanz_1_CG11570 and ATTanz_1_1G15490 and ATTanz_1_1G42390 and ATTanz_1_1G59910 and ATTanz_1_1G70640 and ATTanz_1_2G14190 and ATTanz_1_2G29960 and ATTanz_1_3G30260 and ATTanz_1_4G14150 and ATTanz_1_5G66040 and AtCg00070 and AtCg00080 and AtCg00220 and AtCg00270 and AtCg00300 and AtCg00550 and AtCg00560 and AtCg00570 and AtCg00580 and AtCg00690 and AtCg00700 | -
photosystem II | 2 H2O, water [chloroplast] + 4 H+, proton [chloroplast] + 4 Photon [chloroplast] + 2 Plastoquinone-9 [chloroplast] + 0.00847227 prot_G00024 [chloroplast] + 0.00585607 prot_G00137 [chloroplast] + 0.00852701 prot_G00232 [chloroplast] + 0.0043989 prot_G00284 [chloroplast] + 0.00411388 prot_G00503 [chloroplast] + 0.00354605 prot_G00579 [chloroplast] + 0.00334461 prot_G00816 [chloroplast] + 0.00721216 prot_G01079 [chloroplast] + 0.0106338 prot_G01365 [chloroplast] + 0.0033811 prot_G01684 [chloroplast] + 0.0118793 prot_G01761 [chloroplast] + 0.0167511 prot_G01767 [chloroplast] + 0.014829 prot_G01779 [chloroplast] + 0.0144323 prot_P56761 [chloroplast] + 0.00342562 prot_P56779 [chloroplast] + 0.00150243 prot_P56781 [chloroplast] + 0.0025454 prot_P56782 [chloroplast] + 0.00239724 prot_P56790 [chloroplast] + 0.00163125 prot_P60129 [chloroplast] + 0.00139477 prot_P61839 [chloroplast] + 0.00161446 prot_P62095 [chloroplast] + 0.00152104 prot_P62100 [chloroplast] + 0.00138054 prot_P62109 [chloroplast] + 0.00172321 prot_P62113 [chloroplast] => O2, oxygen [chloroplast] + 4 H+, proton [thylakoidLumen] + 2 Plastoquinol-9 [chloroplast] | several | 1.10.3.9 | ATTanz_1_CG10430 and ATTanz_1_CG11350 and ATTanz_1_CG11570 and ATTanz_1_CG12230 and ATTanz_1_1G15490 and ATTanz_1_1G42390 and ATTanz_1_1G59910 and ATTanz_1_1G70640 and ATTanz_1_2G14190 and ATTanz_1_2G29960 and ATTanz_1_3G30260 and ATTanz_1_4G28350 and ATTanz_1_5G66040 and AtCg00070 and AtCg00080 and AtCg00220 and AtCg00270 and AtCg00300 and AtCg00550 and AtCg00560 and AtCg00570 and AtCg00580 and AtCg00690 and AtCg00700 | -
photosystem II | 2 H2O, water [chloroplast] + 4 H+, proton [chloroplast] + 4 Photon [chloroplast] + 2 Plastoquinone-9 [chloroplast] + 0.00847227 prot_G00024 [chloroplast] + 0.00585607 prot_G00137 [chloroplast] + 0.00852701 prot_G00232 [chloroplast] + 0.0043989 prot_G00284 [chloroplast] + 0.00411388 prot_G00503 [chloroplast] + 0.00354605 prot_G00579 [chloroplast] + 0.00334461 prot_G00816 [chloroplast] + 0.00721216 prot_G01079 [chloroplast] + 0.0106338 prot_G01365 [chloroplast] + 0.0033811 prot_G01568 [chloroplast] + 0.0266649 prot_G01619 [chloroplast] + 0.0170967 prot_G01717 [chloroplast] + 0.0118793 prot_G01761 [chloroplast] + 0.0144323 prot_P56761 [chloroplast] + 0.00342562 prot_P56779 [chloroplast] + 0.00150243 prot_P56781 [chloroplast] + 0.0025454 prot_P56782 [chloroplast] + 0.00239724 prot_P56790 [chloroplast] + 0.00163125 prot_P60129 [chloroplast] + 0.00139477 prot_P61839 [chloroplast] + 0.00161446 prot_P62095 [chloroplast] + 0.00152104 prot_P62100 [chloroplast] + 0.00138054 prot_P62109 [chloroplast] + 0.00172321 prot_P62113 [chloroplast] => O2, oxygen [chloroplast] + 4 H+, proton [thylakoidLumen] + 2 Plastoquinol-9 [chloroplast] | several | 1.10.3.9 | ATTanz_1_CG10500 and ATTanz_1_CG10940 and ATTanz_1_CG11150 and ATTanz_1_CG12230 and ATTanz_1_1G15490 and ATTanz_1_1G42390 and ATTanz_1_1G59910 and ATTanz_1_1G70640 and ATTanz_1_2G14190 and ATTanz_1_2G29960 and ATTanz_1_3G30260 and ATTanz_1_4G28350 and ATTanz_1_5G66040 and AtCg00070 and AtCg00080 and AtCg00220 and AtCg00270 and AtCg00300 and AtCg00550 and AtCg00560 and AtCg00570 and AtCg00580 and AtCg00690 and AtCg00700 | -
photosystem II | 2 H2O, water [chloroplast] + 4 H+, proton [chloroplast] + 4 Photon [chloroplast] + 2 Plastoquinone-9 [chloroplast] + 0.00847227 prot_G00024 [chloroplast] + 0.00585607 prot_G00137 [chloroplast] + 0.00852701 prot_G00232 [chloroplast] + 0.0043989 prot_G00284 [chloroplast] + 0.00411388 prot_G00503 [chloroplast] + 0.00354605 prot_G00579 [chloroplast] + 0.00334461 prot_G00816 [chloroplast] + 0.00747528 prot_G01199 [chloroplast] + 0.0106338 prot_G01365 [chloroplast] + 0.0266649 prot_G01619 [chloroplast] + 0.0170967 prot_G01673 [chloroplast] + 0.0033811 prot_G01684 [chloroplast] + 0.0118793 prot_G01726 [chloroplast] + 0.0144323 prot_P56761 [chloroplast] + 0.00342562 prot_P56779 [chloroplast] + 0.00150243 prot_P56781 [chloroplast] + 0.0025454 prot_P56782 [chloroplast] + 0.00239724 prot_P56790 [chloroplast] + 0.00163125 prot_P60129 [chloroplast] + 0.00139477 prot_P61839 [chloroplast] + 0.00161446 prot_P62095 [chloroplast] + 0.00152104 prot_P62100 [chloroplast] + 0.00138054 prot_P62109 [chloroplast] + 0.00172321 prot_P62113 [chloroplast] => O2, oxygen [chloroplast] + 4 H+, proton [thylakoidLumen] + 2 Plastoquinol-9 [chloroplast] | several | 1.10.3.9 | ATTanz_1_CG10040 and ATTanz_1_CG10500 and ATTanz_1_CG11250 and ATTanz_1_CG11570 and ATTanz_1_1G15490 and ATTanz_1_1G42390 and ATTanz_1_1G59910 and ATTanz_1_1G70640 and ATTanz_1_2G14190 and ATTanz_1_2G29960 and ATTanz_1_3G30260 and ATTanz_1_4G14150 and ATTanz_1_5G66040 and AtCg00070 and AtCg00080 and AtCg00220 and AtCg00270 and AtCg00300 and AtCg00550 and AtCg00560 and AtCg00570 and AtCg00580 and AtCg00690 and AtCg00700 | -
photosystem II | 2 H2O, water [chloroplast] + 4 H+, proton [chloroplast] + 4 Photon [chloroplast] + 2 Plastoquinone-9 [chloroplast] + 0.00847227 prot_G00024 [chloroplast] + 0.00585607 prot_G00137 [chloroplast] + 0.00852701 prot_G00232 [chloroplast] + 0.0043989 prot_G00284 [chloroplast] + 0.00411388 prot_G00503 [chloroplast] + 0.00354605 prot_G00579 [chloroplast] + 0.00334461 prot_G00816 [chloroplast] + 0.00747528 prot_G01199 [chloroplast] + 0.0106338 prot_G01365 [chloroplast] + 0.0106965 prot_G01588 [chloroplast] + 0.0266649 prot_G01619 [chloroplast] + 0.0033811 prot_G01636 [chloroplast] + 0.0170967 prot_G01731 [chloroplast] + 0.0144323 prot_P56761 [chloroplast] + 0.00342562 prot_P56779 [chloroplast] + 0.00150243 prot_P56781 [chloroplast] + 0.0025454 prot_P56782 [chloroplast] + 0.00239724 prot_P56790 [chloroplast] + 0.00163125 prot_P60129 [chloroplast] + 0.00139477 prot_P61839 [chloroplast] + 0.00161446 prot_P62095 [chloroplast] + 0.00152104 prot_P62100 [chloroplast] + 0.00138054 prot_P62109 [chloroplast] + 0.00172321 prot_P62113 [chloroplast] => O2, oxygen [chloroplast] + 4 H+, proton [thylakoidLumen] + 2 Plastoquinol-9 [chloroplast] | several | 1.10.3.9 | ATTanz_1_CG10360 and ATTanz_1_CG10500 and ATTanz_1_CG11040 and ATTanz_1_CG11450 and ATTanz_1_1G15490 and ATTanz_1_1G42390 and ATTanz_1_1G59910 and ATTanz_1_1G70640 and ATTanz_1_2G14190 and ATTanz_1_2G29960 and ATTanz_1_3G30260 and ATTanz_1_4G14150 and ATTanz_1_5G66040 and AtCg00070 and AtCg00080 and AtCg00220 and AtCg00270 and AtCg00300 and AtCg00550 and AtCg00560 and AtCg00570 and AtCg00580 and AtCg00690 and AtCg00700 | -
photosystem II | 2 H2O, water [chloroplast] + 4 H+, proton [chloroplast] + 4 Photon [chloroplast] + 2 Plastoquinone-9 [chloroplast] + 0.00847227 prot_G00024 [chloroplast] + 0.00585607 prot_G00137 [chloroplast] + 0.00852701 prot_G00232 [chloroplast] + 0.0043989 prot_G00284 [chloroplast] + 0.00411388 prot_G00503 [chloroplast] + 0.00354605 prot_G00579 [chloroplast] + 0.00334461 prot_G00816 [chloroplast] + 0.00747528 prot_G01199 [chloroplast] + 0.0106338 prot_G01365 [chloroplast] + 0.0106965 prot_G01588 [chloroplast] + 0.0170967 prot_G01601 [chloroplast] + 0.0266649 prot_G01619 [chloroplast] + 0.0033811 prot_G01722 [chloroplast] + 0.0144323 prot_P56761 [chloroplast] + 0.00342562 prot_P56779 [chloroplast] + 0.00150243 prot_P56781 [chloroplast] + 0.0025454 prot_P56782 [chloroplast] + 0.00239724 prot_P56790 [chloroplast] + 0.00163125 prot_P60129 [chloroplast] + 0.00139477 prot_P61839 [chloroplast] + 0.00161446 prot_P62095 [chloroplast] + 0.00152104 prot_P62100 [chloroplast] + 0.00138054 prot_P62109 [chloroplast] + 0.00172321 prot_P62113 [chloroplast] => O2, oxygen [chloroplast] + 4 H+, proton [thylakoidLumen] + 2 Plastoquinol-9 [chloroplast] | several | 1.10.3.9 | ATTanz_1_CG10360 and ATTanz_1_CG10500 and ATTanz_1_CG11030 and ATTanz_1_CG11460 and ATTanz_1_1G15490 and ATTanz_1_1G42390 and ATTanz_1_1G59910 and ATTanz_1_1G70640 and ATTanz_1_2G14190 and ATTanz_1_2G29960 and ATTanz_1_3G30260 and ATTanz_1_4G14150 and ATTanz_1_5G66040 and AtCg00070 and AtCg00080 and AtCg00220 and AtCg00270 and AtCg00300 and AtCg00550 and AtCg00560 and AtCg00570 and AtCg00580 and AtCg00690 and AtCg00700 | -
photosystem II | 2 H2O, water [chloroplast] + 4 H+, proton [chloroplast] + 4 Photon [chloroplast] + 2 Plastoquinone-9 [chloroplast] + 0.00847227 prot_G00024 [chloroplast] + 0.00585607 prot_G00137 [chloroplast] + 0.00852701 prot_G00232 [chloroplast] + 0.0043989 prot_G00284 [chloroplast] + 0.00411388 prot_G00503 [chloroplast] + 0.00354605 prot_G00579 [chloroplast] + 0.00334461 prot_G00816 [chloroplast] + 0.00747528 prot_G01199 [chloroplast] + 0.0106338 prot_G01365 [chloroplast] + 0.0118793 prot_G01589 [chloroplast] + 0.0033811 prot_G01664 [chloroplast] + 0.0170967 prot_G01673 [chloroplast] + 0.0266649 prot_G01698 [chloroplast] + 0.0144323 prot_P56761 [chloroplast] + 0.00342562 prot_P56779 [chloroplast] + 0.00150243 prot_P56781 [chloroplast] + 0.0025454 prot_P56782 [chloroplast] + 0.00239724 prot_P56790 [chloroplast] + 0.00163125 prot_P60129 [chloroplast] + 0.00139477 prot_P61839 [chloroplast] + 0.00161446 prot_P62095 [chloroplast] + 0.00152104 prot_P62100 [chloroplast] + 0.00138054 prot_P62109 [chloroplast] + 0.00172321 prot_P62113 [chloroplast] => O2, oxygen [chloroplast] + 4 H+, proton [thylakoidLumen] + 2 Plastoquinol-9 [chloroplast] | several | 1.10.3.9 | ATTanz_1_CG10300 and ATTanz_1_CG10540 and ATTanz_1_CG11250 and ATTanz_1_CG11260 and ATTanz_1_1G15490 and ATTanz_1_1G42390 and ATTanz_1_1G59910 and ATTanz_1_1G70640 and ATTanz_1_2G14190 and ATTanz_1_2G29960 and ATTanz_1_3G30260 and ATTanz_1_4G14150 and ATTanz_1_5G66040 and AtCg00070 and AtCg00080 and AtCg00220 and AtCg00270 and AtCg00300 and AtCg00550 and AtCg00560 and AtCg00570 and AtCg00580 and AtCg00690 and AtCg00700 | -
photosystem II | 2 H2O, water [chloroplast] + 4 H+, proton [chloroplast] + 4 Photon [chloroplast] + 2 Plastoquinone-9 [chloroplast] + 0.00847227 prot_G00024 [chloroplast] + 0.00585607 prot_G00137 [chloroplast] + 0.00852701 prot_G00232 [chloroplast] + 0.0043989 prot_G00284 [chloroplast] + 0.00411388 prot_G00503 [chloroplast] + 0.00354605 prot_G00579 [chloroplast] + 0.00334461 prot_G00816 [chloroplast] + 0.00747528 prot_G01199 [chloroplast] + 0.0106338 prot_G01365 [chloroplast] + 0.0118793 prot_G01589 [chloroplast] + 0.0266649 prot_G01698 [chloroplast] + 0.0033811 prot_G01740 [chloroplast] + 0.0167511 prot_G01767 [chloroplast] + 0.0144323 prot_P56761 [chloroplast] + 0.00342562 prot_P56779 [chloroplast] + 0.00150243 prot_P56781 [chloroplast] + 0.0025454 prot_P56782 [chloroplast] + 0.00239724 prot_P56790 [chloroplast] + 0.00163125 prot_P60129 [chloroplast] + 0.00139477 prot_P61839 [chloroplast] + 0.00161446 prot_P62095 [chloroplast] + 0.00152104 prot_P62100 [chloroplast] + 0.00138054 prot_P62109 [chloroplast] + 0.00172321 prot_P62113 [chloroplast] => O2, oxygen [chloroplast] + 4 H+, proton [thylakoidLumen] + 2 Plastoquinol-9 [chloroplast] | several | 1.10.3.9 | ATTanz_1_CG10300 and ATTanz_1_CG10540 and ATTanz_1_CG11160 and ATTanz_1_CG11350 and ATTanz_1_1G15490 and ATTanz_1_1G42390 and ATTanz_1_1G59910 and ATTanz_1_1G70640 and ATTanz_1_2G14190 and ATTanz_1_2G29960 and ATTanz_1_3G30260 and ATTanz_1_4G14150 and ATTanz_1_5G66040 and AtCg00070 and AtCg00080 and AtCg00220 and AtCg00270 and AtCg00300 and AtCg00550 and AtCg00560 and AtCg00570 and AtCg00580 and AtCg00690 and AtCg00700 | -
photosystem II | 2 H2O, water [chloroplast] + 4 H+, proton [chloroplast] + 4 Photon [chloroplast] + 2 Plastoquinone-9 [chloroplast] + 0.00847227 prot_G00024 [chloroplast] + 0.00585607 prot_G00137 [chloroplast] + 0.00852701 prot_G00232 [chloroplast] + 0.0043989 prot_G00284 [chloroplast] + 0.00411388 prot_G00503 [chloroplast] + 0.00354605 prot_G00579 [chloroplast] + 0.00334461 prot_G00816 [chloroplast] + 0.00747528 prot_G01199 [chloroplast] + 0.0106338 prot_G01365 [chloroplast] + 0.0118793 prot_G01589 [chloroplast] + 0.0266649 prot_G01698 [chloroplast] + 0.0170967 prot_G01717 [chloroplast] + 0.0033811 prot_G01765 [chloroplast] + 0.0144323 prot_P56761 [chloroplast] + 0.00342562 prot_P56779 [chloroplast] + 0.00150243 prot_P56781 [chloroplast] + 0.0025454 prot_P56782 [chloroplast] + 0.00239724 prot_P56790 [chloroplast] + 0.00163125 prot_P60129 [chloroplast] + 0.00139477 prot_P61839 [chloroplast] + 0.00161446 prot_P62095 [chloroplast] + 0.00152104 prot_P62100 [chloroplast] + 0.00138054 prot_P62109 [chloroplast] + 0.00172321 prot_P62113 [chloroplast] => O2, oxygen [chloroplast] + 4 H+, proton [thylakoidLumen] + 2 Plastoquinol-9 [chloroplast] | several | 1.10.3.9 | ATTanz_1_CG10300 and ATTanz_1_CG10540 and ATTanz_1_CG11150 and ATTanz_1_CG11360 and ATTanz_1_1G15490 and ATTanz_1_1G42390 and ATTanz_1_1G59910 and ATTanz_1_1G70640 and ATTanz_1_2G14190 and ATTanz_1_2G29960 and ATTanz_1_3G30260 and ATTanz_1_4G14150 and ATTanz_1_5G66040 and AtCg00070 and AtCg00080 and AtCg00220 and AtCg00270 and AtCg00300 and AtCg00550 and AtCg00560 and AtCg00570 and AtCg00580 and AtCg00690 and AtCg00700 | -
photosystem II | 2 H2O, water [chloroplast] + 4 H+, proton [chloroplast] + 4 Photon [chloroplast] + 2 Plastoquinone-9 [chloroplast] + 0.00847227 prot_G00024 [chloroplast] + 0.00585607 prot_G00137 [chloroplast] + 0.00852701 prot_G00232 [chloroplast] + 0.0043989 prot_G00284 [chloroplast] + 0.00411388 prot_G00503 [chloroplast] + 0.00354605 prot_G00579 [chloroplast] + 0.00334461 prot_G00816 [chloroplast] + 0.00747528 prot_G01199 [chloroplast] + 0.0106338 prot_G01365 [chloroplast] + 0.0118793 prot_G01575 [chloroplast] + 0.0170967 prot_G01731 [chloroplast] + 0.0033811 prot_G01765 [chloroplast] + 0.014829 prot_G01779 [chloroplast] + 0.0144323 prot_P56761 [chloroplast] + 0.00342562 prot_P56779 [chloroplast] + 0.00150243 prot_P56781 [chloroplast] + 0.0025454 prot_P56782 [chloroplast] + 0.00239724 prot_P56790 [chloroplast] + 0.00163125 prot_P60129 [chloroplast] + 0.00139477 prot_P61839 [chloroplast] + 0.00161446 prot_P62095 [chloroplast] + 0.00152104 prot_P62100 [chloroplast] + 0.00138054 prot_P62109 [chloroplast] + 0.00172321 prot_P62113 [chloroplast] => O2, oxygen [chloroplast] + 4 H+, proton [thylakoidLumen] + 2 Plastoquinol-9 [chloroplast] | several | 1.10.3.9 | ATTanz_1_CG10110 and ATTanz_1_CG10430 and ATTanz_1_CG11360 and ATTanz_1_CG11450 and ATTanz_1_1G15490 and ATTanz_1_1G42390 and ATTanz_1_1G59910 and ATTanz_1_1G70640 and ATTanz_1_2G14190 and ATTanz_1_2G29960 and ATTanz_1_3G30260 and ATTanz_1_4G14150 and ATTanz_1_5G66040 and AtCg00070 and AtCg00080 and AtCg00220 and AtCg00270 and AtCg00300 and AtCg00550 and AtCg00560 and AtCg00570 and AtCg00580 and AtCg00690 and AtCg00700 | -
photosystem II | 2 H2O, water [chloroplast] + 4 H+, proton [chloroplast] + 4 Photon [chloroplast] + 2 Plastoquinone-9 [chloroplast] + 0.00847227 prot_G00024 [chloroplast] + 0.00585607 prot_G00137 [chloroplast] + 0.00852701 prot_G00232 [chloroplast] + 0.0043989 prot_G00284 [chloroplast] + 0.00411388 prot_G00503 [chloroplast] + 0.00354605 prot_G00579 [chloroplast] + 0.00334461 prot_G00816 [chloroplast] + 0.00747528 prot_G01199 [chloroplast] + 0.0106338 prot_G01365 [chloroplast] + 0.0118793 prot_G01575 [chloroplast] + 0.0033811 prot_G01722 [chloroplast] + 0.0167511 prot_G01767 [chloroplast] + 0.014829 prot_G01779 [chloroplast] + 0.0144323 prot_P56761 [chloroplast] + 0.00342562 prot_P56779 [chloroplast] + 0.00150243 prot_P56781 [chloroplast] + 0.0025454 prot_P56782 [chloroplast] + 0.00239724 prot_P56790 [chloroplast] + 0.00163125 prot_P60129 [chloroplast] + 0.00139477 prot_P61839 [chloroplast] + 0.00161446 prot_P62095 [chloroplast] + 0.00152104 prot_P62100 [chloroplast] + 0.00138054 prot_P62109 [chloroplast] + 0.00172321 prot_P62113 [chloroplast] => O2, oxygen [chloroplast] + 4 H+, proton [thylakoidLumen] + 2 Plastoquinol-9 [chloroplast] | several | 1.10.3.9 | ATTanz_1_CG10110 and ATTanz_1_CG10430 and ATTanz_1_CG11350 and ATTanz_1_CG11460 and ATTanz_1_1G15490 and ATTanz_1_1G42390 and ATTanz_1_1G59910 and ATTanz_1_1G70640 and ATTanz_1_2G14190 and ATTanz_1_2G29960 and ATTanz_1_3G30260 and ATTanz_1_4G14150 and ATTanz_1_5G66040 and AtCg00070 and AtCg00080 and AtCg00220 and AtCg00270 and AtCg00300 and AtCg00550 and AtCg00560 and AtCg00570 and AtCg00580 and AtCg00690 and AtCg00700 | -
photosystem II | 2 H2O, water [chloroplast] + 4 H+, proton [chloroplast] + 4 Photon [chloroplast] + 2 Plastoquinone-9 [chloroplast] + 0.00847227 prot_G00024 [chloroplast] + 0.00585607 prot_G00137 [chloroplast] + 0.00852701 prot_G00232 [chloroplast] + 0.0043989 prot_G00284 [chloroplast] + 0.00411388 prot_G00503 [chloroplast] + 0.00354605 prot_G00579 [chloroplast] + 0.00334461 prot_G00816 [chloroplast] + 0.00747528 prot_G01199 [chloroplast] + 0.0106338 prot_G01365 [chloroplast] + 0.0033811 prot_G01684 [chloroplast] + 0.0266649 prot_G01696 [chloroplast] + 0.0170967 prot_G01717 [chloroplast] + 0.0118793 prot_G01726 [chloroplast] + 0.0144323 prot_P56761 [chloroplast] + 0.00342562 prot_P56779 [chloroplast] + 0.00150243 prot_P56781 [chloroplast] + 0.0025454 prot_P56782 [chloroplast] + 0.00239724 prot_P56790 [chloroplast] + 0.00163125 prot_P60129 [chloroplast] + 0.00139477 prot_P61839 [chloroplast] + 0.00161446 prot_P62095 [chloroplast] + 0.00152104 prot_P62100 [chloroplast] + 0.00138054 prot_P62109 [chloroplast] + 0.00172321 prot_P62113 [chloroplast] => O2, oxygen [chloroplast] + 4 H+, proton [thylakoidLumen] + 2 Plastoquinol-9 [chloroplast] | several | 1.10.3.9 | ATTanz_1_CG10040 and ATTanz_1_CG10590 and ATTanz_1_CG11150 and ATTanz_1_CG11570 and ATTanz_1_1G15490 and ATTanz_1_1G42390 and ATTanz_1_1G59910 and ATTanz_1_1G70640 and ATTanz_1_2G14190 and ATTanz_1_2G29960 and ATTanz_1_3G30260 and ATTanz_1_4G14150 and ATTanz_1_5G66040 and AtCg00070 and AtCg00080 and AtCg00220 and AtCg00270 and AtCg00300 and AtCg00550 and AtCg00560 and AtCg00570 and AtCg00580 and AtCg00690 and AtCg00700 | -
photosystem II | 2 H2O, water [chloroplast] + 4 H+, proton [chloroplast] + 4 Photon [chloroplast] + 2 Plastoquinone-9 [chloroplast] + 0.00847227 prot_G00024 [chloroplast] + 0.00585607 prot_G00137 [chloroplast] + 0.00852701 prot_G00232 [chloroplast] + 0.0043989 prot_G00284 [chloroplast] + 0.00411388 prot_G00503 [chloroplast] + 0.00354605 prot_G00579 [chloroplast] + 0.00334461 prot_G00816 [chloroplast] + 0.00747528 prot_G01199 [chloroplast] + 0.0106338 prot_G01365 [chloroplast] + 0.0266649 prot_G01619 [chloroplast] + 0.0118793 prot_G01726 [chloroplast] + 0.0170967 prot_G01731 [chloroplast] + 0.0033811 prot_G01765 [chloroplast] + 0.0144323 prot_P56761 [chloroplast] + 0.00342562 prot_P56779 [chloroplast] + 0.00150243 prot_P56781 [chloroplast] + 0.0025454 prot_P56782 [chloroplast] + 0.00239724 prot_P56790 [chloroplast] + 0.00163125 prot_P60129 [chloroplast] + 0.00139477 prot_P61839 [chloroplast] + 0.00161446 prot_P62095 [chloroplast] + 0.00152104 prot_P62100 [chloroplast] + 0.00138054 prot_P62109 [chloroplast] + 0.00172321 prot_P62113 [chloroplast] => O2, oxygen [chloroplast] + 4 H+, proton [thylakoidLumen] + 2 Plastoquinol-9 [chloroplast] | several | 1.10.3.9 | ATTanz_1_CG10040 and ATTanz_1_CG10500 and ATTanz_1_CG11360 and ATTanz_1_CG11450 and ATTanz_1_1G15490 and ATTanz_1_1G42390 and ATTanz_1_1G59910 and ATTanz_1_1G70640 and ATTanz_1_2G14190 and ATTanz_1_2G29960 and ATTanz_1_3G30260 and ATTanz_1_4G14150 and ATTanz_1_5G66040 and AtCg00070 and AtCg00080 and AtCg00220 and AtCg00270 and AtCg00300 and AtCg00550 and AtCg00560 and AtCg00570 and AtCg00580 and AtCg00690 and AtCg00700 | -

Subsystem: Lightreactions